# Glycine, serine and threonine metabolism - Yersinia pestis Nepal516 (biovar Antiqua)
KEGG pathway ypn00260
Organism: Yersinia pestis Nepal516 (biovar Antiqua) (Prokaryotes > Bacteria > Enterobacteria > Yersinia)
Projected from a reference pathway through KEGG orthologs, so not all of it need apply to this organism.
Class: Metabolism > Amino acid metabolism

Serine is derived from 3-phospho-D-glycerate, an intermediate of glycolysis, and glycine is derived from serine. Threonine is an essential amino acid, which animals cannot synthesize. In bacteria and plants, threonine is derived from aspartate.

## Threonine biosynthesis, aspartate => homoserine => threonine (module M00018, complete in this genome)
1. L-Aspartate => 4-Phospho-L-aspartate. ATP + L-Aspartate <=> ADP + 4-Phospho-L-aspartate (R00480, EC 2.7.2.4). Catalysed by aspartate kinase: YPN_0022; bifunctional aspartokinase / homoserine dehydrogenase 1: YPN_0331; bifunctional aspartokinase / homoserine dehydrogenase 2: YPN_3738.
2. 4-Phospho-L-aspartate => L-Aspartate 4-semialdehyde. L-Aspartate 4-semialdehyde + Orthophosphate + NADP+ <=> 4-Phospho-L-aspartate + NADPH + H+ (R02291, EC 1.2.1.11). Catalysed by aspartate-semialdehyde dehydrogenase: YPN_3597.
3. L-Aspartate 4-semialdehyde <=> L-Homoserine. L-Homoserine + NAD+ <=> L-Aspartate 4-semialdehyde + NADH + H+ (R01773, EC 1.1.1.3). Catalysed by bifunctional aspartokinase / homoserine dehydrogenase 1: YPN_0331; bifunctional aspartokinase / homoserine dehydrogenase 2: YPN_3738. Alternatively: L-Homoserine + NADP+ <=> L-Aspartate 4-semialdehyde + NADPH + H+ (R01775, EC 1.1.1.3). Catalysed by bifunctional aspartokinase / homoserine dehydrogenase 1: YPN_0331; bifunctional aspartokinase / homoserine dehydrogenase 2: YPN_3738.
4. L-Homoserine => O-Phospho-L-homoserine. ATP + L-Homoserine <=> ADP + O-Phospho-L-homoserine (R01771, EC 2.7.1.39). Catalysed by homoserine kinase: YPN_0332.
5. O-Phospho-L-homoserine => L-Threonine. O-Phospho-L-homoserine + H2O <=> L-Threonine + Orthophosphate (R01466, EC 4.2.3.1). Catalysed by threonine synthase: YPN_0333.

## Serine biosynthesis, glycerate-3P => serine (module M00020, complete in this genome)
1. 3-Phospho-D-glycerate <=> 3-Phosphonooxypyruvate. 3-Phospho-D-glycerate + NAD+ <=> 3-Phosphonooxypyruvate + NADH + H+ (R01513, EC 1.1.1.95). Catalysed by D-3-phosphoglycerate dehydrogenase / 2-oxoglutarate reductase: YPN_2690, YPN_3113.
2. 3-Phosphonooxypyruvate <=> O-Phospho-L-serine. O-Phospho-L-serine + 2-Oxoglutarate <=> 3-Phosphonooxypyruvate + L-Glutamate (R04173, EC 2.6.1.52). Catalysed by phosphoserine aminotransferase: YPN_2588.
3. O-Phospho-L-serine => L-Serine. O-Phospho-L-serine + H2O <=> L-Serine + Orthophosphate (R00582, EC 3.1.3.3). Catalysed by phosphoserine phosphatase: YPN_0313.

## Betaine biosynthesis, choline => betaine (module M00555, complete in this genome)
1. Choline => Betaine aldehyde. Choline + Acceptor <=> Betaine aldehyde + Reduced acceptor (R01025, EC 1.1.99.1). Catalysed by choline dehydrogenase: YPN_2836.
2. Betaine aldehyde => Betaine. Betaine aldehyde + NAD+ + H2O <=> Betaine + NADH + 2 H+ (R02565, EC 1.2.1.8). Catalysed by betaine-aldehyde dehydrogenase: YPN_2835. Alternatively: Betaine aldehyde + NADP+ + H2O <=> Betaine + NADPH + 2 H+ (R02566, EC 1.2.1.8). Catalysed by betaine-aldehyde dehydrogenase: YPN_2835.

## Glycine cleavage system (module M00621, complete in this genome)
1. Glycine + Lipoylprotein <=> [Protein]-S8-aminomethyldihydrolipoyllysine + CO2 (R03425, EC 1.4.4.2). Catalysed by glycine cleavage system P protein (glycine dehydrogenase): YPN_3104.
2. [Protein]-S8-aminomethyldihydrolipoyllysine + Tetrahydrofolate <=> Dihydrolipoylprotein + 5,10-Methylenetetrahydrofolate + Ammonia (R04125, EC 2.1.2.10). Catalysed by glycine cleavage system T protein (aminomethyltransferase): YPN_3106.
3. Dihydrolipoylprotein => Lipoylprotein. Dihydrolipoylprotein + NAD+ <=> Lipoylprotein + NADH + H+ (R03815, EC 1.8.1.4). Catalysed by dihydrolipoyl dehydrogenase: YPN_0050, YPN_0671.
4. From the substrate of step 2: Glycine + Tetrahydrofolate => Ammonia + 5,10-Methylenetetrahydrofolate. Glycine + Tetrahydrofolate + NAD+ <=> 5,10-Methylenetetrahydrofolate + Ammonia + CO2 + NADH + H+ (R01221, EC 1.4.1.27). Catalysed by glycine cleavage system P protein (glycine dehydrogenase): YPN_3104; dihydrolipoyl dehydrogenase: YPN_0050, YPN_0671; glycine cleavage system T protein (aminomethyltransferase): YPN_3106; glycine cleavage system H protein: YPN_3105.

## Further reactions
* Glycine <=> L-Serine. 5,10-Methylenetetrahydrofolate + Glycine + H2O <=> Tetrahydrofolate + L-Serine (R00945, EC 2.1.2.1). Catalysed by glycine hydroxymethyltransferase: YPN_1232.
* L-Serine => Pyruvate. L-Serine <=> Pyruvate + Ammonia (R00220, EC 4.3.1.17, 4.3.1.19). Catalysed by L-serine dehydratase: YPN_2352; threonine dehydratase: YPN_0070, YPN_3733.
* L-Threonine <=> Glycine. L-Threonine <=> Glycine + Acetaldehyde (R00751, EC 4.1.2.48). Catalysed by threonine aldolase: YPN_2625.
* Glycine <=> L-2-Amino-3-oxobutanoic acid. Acetyl-CoA + Glycine <=> CoA + L-2-Amino-3-oxobutanoic acid (R00371, EC 2.3.1.29). Catalysed by glycine C-acetyltransferase: YPN_3791.
* Glycine <=> L-Allothreonine. L-Allothreonine <=> Glycine + Acetaldehyde (R06171, EC 4.1.2.48). Catalysed by threonine aldolase: YPN_2625.
* L-Threonine => 2-Oxobutanoate. L-Threonine <=> 2-Oxobutanoate + Ammonia (R00996, EC 4.3.1.19). Catalysed by threonine dehydratase: YPN_0070, YPN_3733.
* L-Threonine => L-2-Amino-3-oxobutanoic acid. L-Threonine + NAD+ <=> L-2-Amino-3-oxobutanoic acid + NADH + H+ (R01465, EC 1.1.1.103). Catalysed by threonine 3-dehydrogenase: YPN_3790.
* L-Serine <=> D-Serine (R00589, EC 5.1.1.10). Catalysed by amino-acid racemase: YPN_2188; amino-acid racemase: YPN_1944.
* L-Serine => Phosphatidylserine. CDP-diacylglycerol + L-Serine <=> CMP + Phosphatidylserine (R01800, EC 2.7.8.8). Catalysed by CDP-diacylglycerol---serine O-phosphatidyltransferase: YPN_0823.
* L-Serine => L-Tryptophan. L-Serine + Indoleglycerol phosphate <=> L-Tryptophan + D-Glyceraldehyde 3-phosphate + H2O (R02722, EC 4.2.1.20). Catalysed by tryptophan synthase alpha chain: YPN_1672; tryptophan synthase beta chain: YPN_1673.
* D-Glycerate <=> Hydroxypyruvate. D-Glycerate + NAD+ <=> Hydroxypyruvate + NADH + H+ (R01388, EC 1.1.1.81). Catalysed by glyoxylate/hydroxypyruvate/2-ketogluconate reductase: YPN_3723.
* D-Glycerate <=> Hydroxypyruvate. D-Glycerate + NADP+ <=> Hydroxypyruvate + NADPH + H+ (R01392, EC 1.1.1.79, 1.1.1.81). Catalysed by glyoxylate/hydroxypyruvate/2-ketogluconate reductase: YPN_3723.
* D-Glycerate => 2-Phospho-D-glycerate. D-Glycerate + ATP <=> 2-Phospho-D-glycerate + ADP (R08572, EC 2.7.1.165). Catalysed by glycerate 2-kinase: YPN_3630.
* 2-Phospho-D-glycerate <=> 3-Phospho-D-glycerate (R01518, EC 5.4.2.11, 5.4.2.12). Catalysed by 2,3-bisphosphoglycerate-dependent phosphoglycerate mutase: YPN_2867; 2,3-bisphosphoglycerate-independent phosphoglycerate mutase: YPN_3786; 2,3-bisphosphoglycerate-dependent phosphoglycerate mutase: YPN_0326.

## Compounds on the reference map, across all species
CO2; Ammonia; Pyruvate; Glycine; Glyoxylate; L-Aspartate; L-Serine; L-Tryptophan; L-Cysteine; Tetrahydrofolate; 2-Oxobutanoate; Choline; 5,10-Methylenetetrahydrofolate; Hydroxypyruvate; L-Threonine; 3-Phospho-D-glycerate; Sarcosine; D-Glycerate; L-Homoserine; Creatine; 5-Aminolevulinate; L-Aspartate 4-semialdehyde; Methylglyoxal; Betaine aldehyde; Guanidinoacetate; 2-Phospho-D-glycerate; Betaine; D-Serine; 1,3-Diaminopropane; O-Phospho-L-serine; N,N-Dimethylglycine; O-Phospho-L-homoserine; [Protein]-S8-aminomethyldihydrolipoyllysine; Aminoacetone; Lipoylprotein; L-Cystathionine; Phosphatidylserine; Dihydrolipoylprotein; 4-Phospho-L-aspartate; (R)-1-Aminopropan-2-ol; 3-Phosphonooxypyruvate; L-2,4-Diaminobutanoate; L-2-Amino-3-oxobutanoic acid; L-Allothreonine; Ectoine; N(gamma)-Acetyldiaminobutyrate; 5-Hydroxyectoine; N(alpha)-Acetyl-L-2,4-diaminobutyrate

## Modules complete in this genome
* Serine biosynthesis, glycerate-3P => serine (M00020)
* Threonine biosynthesis, aspartate => homoserine => threonine (M00018)
* Betaine biosynthesis, choline => betaine (M00555)
* Glycine cleavage system (M00621)

## Related pathways
* Glycolysis / Gluconeogenesis; Citrate cycle (TCA cycle); Purine metabolism; Alanine, aspartate and glutamate metabolism; Cysteine and methionine metabolism; Valine, leucine and isoleucine biosynthesis; Lysine biosynthesis; Arginine and proline metabolism; Cyanoamino acid metabolism; D-Amino acid metabolism; Glycerophospholipid metabolism; Sphingolipid metabolism; Pyruvate metabolism; Glyoxylate and dicarboxylate metabolism; Propanoate metabolism; Methane metabolism; Porphyrin metabolism; Sulfur metabolism
